Alternate Carbon source in an organism or community that the file does not name
Subsystem of iUMNK88_1353 (pascalaldo/bigg_models_data), a genome-scale metabolic model of an organism or community that the file does not name. It holds 3 reactions and 5 genes.

reaction | equation | compartment | EC | gene rule | PMID
GALAMPTSpp: D Galactosamine transport via PEPPyr periplasm | Phosphoenolpyruvate [cytosol] + D Galactosamine [periplasm] => Pyruvate [cytosol] + D Galactosamine 6 phosphate [cytosol] | several | - | UMNK88_3893 and UMNK88_3897 and UMNK88_3898 and UMNK88_3899 | -
GALAM6PISO: N Acetyl D Galactosamine 6 phosphate isomerase | D Galactosamine 6 phosphate + H2O => Ammonium + D Tagatose 6 phosphate | cytosol | 3.5.99, 5.3.1.- | UMNK88_3900 | -
ACGAL6PISO: D Galactosamine 6 phosphate isomerase | N Acetyl D galactosamine 6 phosphate + H2O => D Galactosamine 6 phosphate + Ammonium | cytosol | - | UMNK88_3900 | -

Genes: UMNK88_3900, UMNK88_3893, UMNK88_3897, UMNK88_3898, UMNK88_3899